One subsystem of blankName (saracardoso/Metabolic_Models), a genome-scale metabolic model of Homo sapiens: 62 reactions and 71 genes.

reaction | equation | compartment | EC | gene rule | PMID
MAR02029 | 2 H+ + O2 + testosterone -> 19-hydroxytestosterone + H2O | cytosol | 1.14.14.1 | CYP3A43 or CYP2D6 or CYP3A5 or CYP2C18 or CYP2E1 or CYP2J2 or CYP19A1 or CYP1B1 or CYP2C9 or CYP2C8 or CYP1A1 or CYP1A2 or CYP4B1 or CYP2U1 or CYP3A4 or CYP3A7 or CYP2C19 or CYP2S1 or CYP4F11 or CYP4Z1 or CYP4F12 or CYP4X1 or CYP4F8 or CYP2B6 or CYP2F1 or CYP2A13 or CYP2A7 or CYP2A6 or CYP3A7-CYP3A51P | - Closed in the default model.
MAR02030 | 19-hydroxytestosterone + 2 H+ + O2 -> 19-oxo-testosterone + 2 H2O | cytosol | 1.14.14.1 | CYP3A43 or CYP2D6 or CYP3A5 or CYP2C18 or CYP2E1 or CYP2J2 or CYP19A1 or CYP1B1 or CYP2C9 or CYP2C8 or CYP1A1 or CYP1A2 or CYP4B1 or CYP2U1 or CYP3A4 or CYP3A7 or CYP2C19 or CYP2S1 or CYP4F11 or CYP4Z1 or CYP4F12 or CYP4X1 or CYP4F8 or CYP2B6 or CYP2F1 or CYP2A13 or CYP2A7 or CYP2A6 or CYP3A7-CYP3A51P | - Closed in the default model.
MAR02031 | 19-oxo-testosterone + NADPH + O2 -> estradiol-17beta + formate + H2O + NADP+ | cytosol | 1.14.14.1 | CYP3A43 or CYP2D6 or CYP3A5 or CYP2C18 or CYP2E1 or CYP2J2 or CYP19A1 or CYP1B1 or CYP2C9 or CYP2C8 or CYP1A1 or CYP1A2 or CYP4B1 or CYP2U1 or CYP3A4 or CYP3A7 or CYP2C19 or CYP2S1 or CYP4F11 or CYP4Z1 or CYP4F12 or CYP4X1 or CYP4F8 or CYP2B6 or CYP2F1 or CYP2A13 or CYP2A7 or CYP2A6 or CYP3A7-CYP3A51P | - Closed in the default model.
MAR02042 | estradiol-17beta + H+ + NADPH + O2 -> 2-hydroxyestradiol-17beta + H2O + NADP+ | cytosol | 1.14.14.1 | CYP3A43 or CYP2D6 or CYP3A5 or CYP2C18 or CYP2E1 or CYP2J2 or CYP19A1 or CYP1B1 or CYP2C9 or CYP2C8 or CYP1A1 or CYP1A2 or CYP4B1 or CYP2U1 or CYP3A4 or CYP3A7 or CYP2C19 or CYP2S1 or CYP4F11 or CYP4Z1 or CYP4F12 or CYP4X1 or CYP4F8 or CYP2B6 or CYP2F1 or CYP2A13 or CYP2A7 or CYP2A6 | 9380738
MAR02045 | 2-hydroxyestradiol-17beta + SAM <-> 2-methoxyestradiol-17beta + H+ + SAH | cytosol | 2.1.1.6 | COMT or LRRC51 or TOMT | 11559542
MAR02046 | estradiol-17beta + H+ + NADPH + O2 -> 4-hydroxy-17beta-estradiol + H2O + NADP+ | cytosol | 1.14.13.67 | CYP3A4 | 1449532, 9380738, 9380738, 1449532, 1449532, 9380738, 9380738, 1449532 Closed in the default model.
MAR02048 | 4-hydroxy-17beta-estradiol + SAM -> 4-methoxy-17beta-estradiol + H+ + SAH | cytosol | 2.1.1.6 | COMT or LRRC51 or TOMT | 9380738, 11559542, 11559542, 11559542, 11559542, 9380738, 9380738, 9380738 Closed in the default model.
MAR02032 | 4-androstene-3,17-dione + 2 H+ + O2 -> 19-hydroxyandrostenedione + H2O | cytosol | 1.14.14.1 | CYP3A43 or CYP2D6 or CYP3A5 or CYP2C18 or CYP2E1 or CYP2J2 or CYP19A1 or CYP1B1 or CYP2C9 or CYP2C8 or CYP1A1 or CYP1A2 or CYP4B1 or CYP2U1 or CYP3A4 or CYP3A7 or CYP2C19 or CYP2S1 or CYP4F11 or CYP4Z1 or CYP4F12 or CYP4X1 or CYP4F8 or CYP2B6 or CYP2F1 or CYP2A13 or CYP2A7 or CYP2A6 or CYP3A7-CYP3A51P | - Closed in the default model.
MAR02033 | 19-hydroxyandrostenedione + 2 H+ + O2 -> 19-oxoandrostenedione + 2 H2O | cytosol | 1.14.14.1 | CYP3A43 or CYP2D6 or CYP3A5 or CYP2C18 or CYP2E1 or CYP2J2 or CYP19A1 or CYP1B1 or CYP2C9 or CYP2C8 or CYP1A1 or CYP1A2 or CYP4B1 or CYP2U1 or CYP3A4 or CYP3A7 or CYP2C19 or CYP2S1 or CYP4F11 or CYP4Z1 or CYP4F12 or CYP4X1 or CYP4F8 or CYP2B6 or CYP2F1 or CYP2A13 or CYP2A7 or CYP2A6 or CYP3A7-CYP3A51P | - Closed in the default model.
MAR02034 | 19-oxoandrostenedione + NADPH + O2 -> estrone + formate + H2O + NADP+ | cytosol | 1.14.14.1 | CYP3A43 or CYP2D6 or CYP3A5 or CYP2C18 or CYP2E1 or CYP2J2 or CYP19A1 or CYP1B1 or CYP2C9 or CYP2C8 or CYP1A1 or CYP1A2 or CYP4B1 or CYP2U1 or CYP3A4 or CYP3A7 or CYP2C19 or CYP2S1 or CYP4F11 or CYP4Z1 or CYP4F12 or CYP4X1 or CYP4F8 or CYP2B6 or CYP2F1 or CYP2A13 or CYP2A7 or CYP2A6 or CYP3A7-CYP3A51P | - Closed in the default model.
MAR02036 | estrone + H+ + NADPH -> estradiol-17beta + NADP+ | cytosol | 1.1.1.62 | HSD17B6 or HSD17B2 or HSD17B1 or HSD17B7 or HSD17B12 or HSD17B11 or HSD17B8 | 19027824 Closed in the default model.
MAR02037 | estrone + PAPS -> estrone 3-sulfate + H+ + PAP | cytosol | 2.8.2.4 | SULT1E1 or SULT1A1 or SULT1A3 | - Closed in the default model.
MAR02038 | estrone 3-sulfate + H2O -> estrone + H+ + sulfate | cytosol | 3.1.6.1, 3.1.6.2 | ARSD or STS or ARSL | -
MAR02049 | estrone + H+ + NADPH + O2 -> 4-hydroxyestrone + H2O + NADP+ | cytosol | 1.14.13.67 | CYP3A4 | 9380738, 1449532, 9380738, 9380738, 9380738, 1449532, 1449532, 1449532 Closed in the default model.
MAR02052 | 4-hydroxyestrone + SAM -> 4-methoxyestrone + H+ + SAH | cytosol | 2.1.1.6 | COMT or LRRC51 or TOMT | 9380738, 11559542, 11559542, 11559542, 9380738, 11559542, 9380738, 9380738 Closed in the default model.
MAR02076 | 4-hydroxyestrone + H+ + H2O2 -> estrone-3,4-semiquinone + 2 H2O | cytosol | 1.11.1.7, 1.11.1.8, 1.11.2.2 | MPO or TPO or PRDX6 or EPX or LPO | - Closed in the default model.
MAR02079 | estrone-3,4-semiquinone + O2 -> estrone-3,4-quinone + H+ + O2- | cytosol | - | - | 9380738, 9380738, 9380738 Closed in the default model.
MAR02053 | estrone + H+ + NADPH + O2 -> 16alpha-hydroxyestrone + H2O + NADP+ | cytosol | 1.14.14.1 | CYP3A43 or CYP2D6 or CYP3A5 or CYP2C18 or CYP2E1 or CYP2J2 or CYP19A1 or CYP1B1 or CYP2C9 or CYP2C8 or CYP1A1 or CYP1A2 or CYP4B1 or CYP2U1 or CYP3A4 or CYP3A7 or CYP2C19 or CYP2S1 or CYP4F11 or CYP4Z1 or CYP4F12 or CYP4X1 or CYP4F8 or CYP2B6 or CYP2F1 or CYP2A13 or CYP2A7 or CYP2A6 | 12038704, 10337002
MAR02055 | estrone + H+ + NADPH + O2 -> 2-hydroxyestrone + H2O + NADP+ | cytosol | 1.14.13.67 | CYP3A4 | 9380738, 1449532, 9380738, 1449532, 9380738, 1449532, 9380738, 1449532
MAR02058 | 2-hydroxyestrone + SAM <-> 2-methoxyestrone + H+ + SAH | cytosol | 2.1.1.6 | COMT or LRRC51 or TOMT | 11559542, 9380738, 11559542, 9380738, 9380738, 11559542, 11559542, 9380738
MAR02061 | 2-hydroxyestrone + H+ + H2O2 -> estrone-2,3-semiquinone + 2 H2O | cytosol | 1.11.1.7, 1.11.1.8, 1.11.2.2 | MPO or TPO or PRDX6 or EPX or LPO | - Closed in the default model.
MAR02064 | estrone-2,3-semiquinone + O2 -> estrone-2,3-quinone + H+ + O2- | cytosol | - | - | 9380738, 9380738, 9380738 Closed in the default model.
MAR02043 | estradiol-17beta + H+ + NADPH + O2 -> 2-hydroxyestradiol-17beta + H2O + NADP+ | endoplasmic reticulum | 1.14.14.1 | CYP3A43 or CYP2D6 or CYP3A5 or CYP2C18 or CYP2E1 or CYP2J2 or CYP19A1 or CYP1B1 or CYP2C9 or CYP2C8 or CYP1A1 or CYP1A2 or CYP4B1 or CYP2U1 or CYP3A4 or CYP3A7 or CYP2C19 or CYP2S1 or CYP4F11 or CYP4Z1 or CYP4F12 or CYP4X1 or CYP4F8 or CYP2B6 or CYP2F1 or CYP2A13 or CYP2A7 or CYP2A6 | 9380738 Closed in the default model.
MAR02044 | 2-hydroxy-3-methoxy-17beta-estradiol + H+ + SAH -> 2-hydroxyestradiol-17beta + SAM | cytosol | 2.1.1.6 | COMT or LRRC51 or TOMT | 9380738, 11559542, 9380738, 11559542, 11559542, 9380738, 9380738, 11559542 Closed in the default model.
MAR02047 | estradiol-17beta + H+ + NADPH + O2 -> 4-hydroxy-17beta-estradiol + H2O + NADP+ | endoplasmic reticulum | 1.14.13.67 | CYP3A4 | 1449532, 9380738, 9380738, 1449532, 1449532, 9380738, 9380738, 1449532 Closed in the default model.
MAR02051 | estrone + H+ + NADPH + O2 -> 4-hydroxyestrone + H2O + NADP+ | endoplasmic reticulum | 1.14.13.67 | CYP3A4 | 9380738, 1449532, 9380738, 9380738, 9380738, 1449532, 1449532, 1449532 Closed in the default model.
MAR02078 | 4-hydroxyestrone + H+ + H2O2 -> estrone-3,4-semiquinone + 2 H2O | endoplasmic reticulum | 1.11.1.7, 1.11.1.8, 1.11.2.2 | MPO or TPO or PRDX6 or EPX or LPO | - Closed in the default model.
MAR02054 | estrone + H+ + NADPH + O2 -> 16alpha-hydroxyestrone + H2O + NADP+ | endoplasmic reticulum | 1.14.14.1 | CYP3A43 or CYP2D6 or CYP3A5 or CYP2C18 or CYP2E1 or CYP2J2 or CYP19A1 or CYP1B1 or CYP2C9 or CYP2C8 or CYP1A1 or CYP1A2 or CYP4B1 or CYP2U1 or CYP3A4 or CYP3A7 or CYP2C19 or CYP2S1 or CYP4F11 or CYP4Z1 or CYP4F12 or CYP4X1 or CYP4F8 or CYP2B6 or CYP2F1 or CYP2A13 or CYP2A7 or CYP2A6 | 12038704, 10337002 Closed in the default model.
MAR02057 | estrone + H+ + NADPH + O2 -> 2-hydroxyestrone + H2O + NADP+ | endoplasmic reticulum | 1.14.13.67 | CYP3A4 | 9380738, 1449532, 9380738, 1449532, 9380738, 1449532, 9380738, 1449532 Closed in the default model.
MAR02059 | 2-hydroxyestrone + SAM -> 2-methoxyestrone + H+ + SAH | endoplasmic reticulum | 2.1.1.6 | COMT or LRRC51 or TOMT | 11559542, 9380738, 11559542, 9380738, 9380738, 11559542, 11559542, 9380738 Closed in the default model.
MAR02063 | 2-hydroxyestrone + H+ + H2O2 -> estrone-2,3-semiquinone + 2 H2O | endoplasmic reticulum | 1.11.1.7, 1.11.1.8, 1.11.2.2 | MPO or TPO or PRDX6 or EPX or LPO | - Closed in the default model.
MAR02060 | 2-hydroxy-3-methoxyestrone + H+ + SAH -> 2-hydroxyestrone + SAM | cytosol | 2.1.1.6 | COMT or LRRC51 or TOMT | 9380738, 9380738, 11559542, 11559542, 9380738, 9380738, 11559542, 11559542 Closed in the default model.
MAR02068 | 2-hydroxyestrone-1-S-glutathione -> estrone-2,3-quinone + GSH | cytosol | 2.5.1.18 | MGST1 or GSTO2 or GSTP1 or MGST2 or GSTT2 or GSTZ1 or GSTT2B or GSTM1 or GSTM5 or GSTM3 or MGST3 or GSTO1 or HPGDS or GSTM4 or GSTA4 or GSTA3 or GSTA5 or GSTK1 or GSTM2 or GSTA1 or GSTA2 | 9380738, 12119004, 12119004, 12119004, 12119004, 9380738, 9380738, 9380738 Closed in the default model.
MAR02095 | 17beta-estradiol-3,4-quinone + GSH -> 4-hydroxy-17beta-estradiol-2-S-glutathione | cytosol | 2.5.1.18 | MGST1 or GSTO2 or GSTP1 or MGST2 or GSTT2 or GSTZ1 or GSTT2B or GSTM1 or GSTM5 or GSTM3 or MGST3 or GSTO1 or HPGDS or GSTM4 or GSTA4 or GSTA3 or GSTA5 or GSTK1 or GSTM2 or GSTA1 or GSTA2 | 12119004, 9380738, 9380738, 12119004, 9380738, 12119004, 9380738, 12119004 Closed in the default model.
MAR02106 | 17beta-estradiol-2,3-quinone + GSH -> 2-hydroxy-17beta-estradiol-4-S-glutathione | cytosol | 2.5.1.18 | MGST1 or GSTO2 or GSTP1 or MGST2 or GSTT2 or GSTZ1 or GSTT2B or GSTM1 or GSTM5 or GSTM3 or MGST3 or GSTO1 or HPGDS or GSTM4 or GSTA4 or GSTA3 or GSTA5 or GSTK1 or GSTM2 or GSTA1 or GSTA2 | 9705753 Closed in the default model.
MAR02110 | 17beta-estradiol-2,3-quinone + GSH -> 2-hydroxy-17beta-estradiol-1-S-glutathione | cytosol | 2.5.1.18 | MGST1 or GSTO2 or GSTP1 or MGST2 or GSTT2 or GSTZ1 or GSTT2B or GSTM1 or GSTM5 or GSTM3 or MGST3 or GSTO1 or HPGDS or GSTM4 or GSTA4 or GSTA3 or GSTA5 or GSTK1 or GSTM2 or GSTA1 or GSTA2 | 9380738 Closed in the default model.
MAR02069 | 2-hydroxyestrone-1-S-glutathione -> estrone-2,3-quinone + GSH | mitochondria | 2.5.1.18 | MGST1 or GSTO2 or GSTP1 or MGST2 or GSTT2 or GSTZ1 or GSTT2B or GSTM1 or GSTM5 or GSTM3 or MGST3 or GSTO1 or HPGDS or GSTM4 or GSTA4 or GSTA3 or GSTA5 or GSTK1 or GSTM2 or GSTA1 or GSTA2 | 9380738, 12119004, 12119004, 12119004, 12119004, 9380738, 9380738, 9380738 Closed in the default model.
MAR02096 | 17beta-estradiol-3,4-quinone + GSH -> 4-hydroxy-17beta-estradiol-2-S-glutathione | mitochondria | 2.5.1.18 | MGST1 or GSTO2 or GSTP1 or MGST2 or GSTT2 or GSTZ1 or GSTT2B or GSTM1 or GSTM5 or GSTM3 or MGST3 or GSTO1 or HPGDS or GSTM4 or GSTA4 or GSTA3 or GSTA5 or GSTK1 or GSTM2 or GSTA1 or GSTA2 | 12119004, 9380738, 9380738, 12119004, 9380738, 12119004, 9380738, 12119004 Closed in the default model.
MAR02107 | 17beta-estradiol-2,3-quinone + GSH -> 2-hydroxy-17beta-estradiol-4-S-glutathione | mitochondria | 2.5.1.18 | MGST1 or GSTO2 or GSTP1 or MGST2 or GSTT2 or GSTZ1 or GSTT2B or GSTM1 or GSTM5 or GSTM3 or MGST3 or GSTO1 or HPGDS or GSTM4 or GSTA4 or GSTA3 or GSTA5 or GSTK1 or GSTM2 or GSTA1 or GSTA2 | 9705753 Closed in the default model.
MAR02111 | 17beta-estradiol-2,3-quinone + GSH -> 2-hydroxy-17beta-estradiol-1-S-glutathione | mitochondria | 2.5.1.18 | MGST1 or GSTO2 or GSTP1 or MGST2 or GSTT2 or GSTZ1 or GSTT2B or GSTM1 or GSTM5 or GSTM3 or MGST3 or GSTO1 or HPGDS or GSTM4 or GSTA4 or GSTA3 or GSTA5 or GSTK1 or GSTM2 or GSTA1 or GSTA2 | 9380738 Closed in the default model.
MAR02070 | 2-hydroxyestrone-1-S-glutathione -> estrone-2,3-quinone + GSH | endoplasmic reticulum | 2.5.1.18 | MGST1 or GSTO2 or GSTP1 or MGST2 or GSTT2 or GSTZ1 or GSTT2B or GSTM1 or GSTM5 or GSTM3 or MGST3 or GSTO1 or HPGDS or GSTM4 or GSTA4 or GSTA3 or GSTA5 or GSTK1 or GSTM2 or GSTA1 or GSTA2 | 9380738, 12119004, 12119004, 12119004, 12119004, 9380738, 9380738, 9380738 Closed in the default model.
MAR02097 | 17beta-estradiol-3,4-quinone + GSH -> 4-hydroxy-17beta-estradiol-2-S-glutathione | endoplasmic reticulum | 2.5.1.18 | MGST1 or GSTO2 or GSTP1 or MGST2 or GSTT2 or GSTZ1 or GSTT2B or GSTM1 or GSTM5 or GSTM3 or MGST3 or GSTO1 or HPGDS or GSTM4 or GSTA4 or GSTA3 or GSTA5 or GSTK1 or GSTM2 or GSTA1 or GSTA2 | 12119004, 9380738, 9380738, 12119004, 9380738, 12119004, 9380738, 12119004 Closed in the default model.
MAR02108 | 17beta-estradiol-2,3-quinone + GSH -> 2-hydroxy-17beta-estradiol-4-S-glutathione | endoplasmic reticulum | 2.5.1.18 | MGST1 or GSTO2 or GSTP1 or MGST2 or GSTT2 or GSTZ1 or GSTT2B or GSTM1 or GSTM5 or GSTM3 or MGST3 or GSTO1 or HPGDS or GSTM4 or GSTA4 or GSTA3 or GSTA5 or GSTK1 or GSTM2 or GSTA1 or GSTA2 | 9705753 Closed in the default model.
MAR02112 | 17beta-estradiol-2,3-quinone + GSH -> 2-hydroxy-17beta-estradiol-1-S-glutathione | endoplasmic reticulum | 2.5.1.18 | MGST1 or GSTO2 or GSTP1 or MGST2 or GSTT2 or GSTZ1 or GSTT2B or GSTM1 or GSTM5 or GSTM3 or MGST3 or GSTO1 or HPGDS or GSTM4 or GSTA4 or GSTA3 or GSTA5 or GSTK1 or GSTM2 or GSTA1 or GSTA2 | 9380738 Closed in the default model.
MAR02071 | 2-hydroxyestrone-1-S-glutathione -> estrone-2,3-quinone + GSH | peroxisome | 2.5.1.18 | MGST1 or GSTO2 or GSTP1 or MGST2 or GSTT2 or GSTZ1 or GSTT2B or GSTM1 or GSTM5 or GSTM3 or MGST3 or GSTO1 or HPGDS or GSTM4 or GSTA4 or GSTA3 or GSTA5 or GSTK1 or GSTM2 or GSTA1 or GSTA2 | 9380738, 12119004, 12119004, 12119004, 12119004, 9380738, 9380738, 9380738 Closed in the default model.
MAR02098 | 17beta-estradiol-3,4-quinone + GSH -> 4-hydroxy-17beta-estradiol-2-S-glutathione | peroxisome | 2.5.1.18 | MGST1 or GSTO2 or GSTP1 or MGST2 or GSTT2 or GSTZ1 or GSTT2B or GSTM1 or GSTM5 or GSTM3 or MGST3 or GSTO1 or HPGDS or GSTM4 or GSTA4 or GSTA3 or GSTA5 or GSTK1 or GSTM2 or GSTA1 or GSTA2 | 12119004, 9380738, 9380738, 12119004, 9380738, 12119004, 9380738, 12119004 Closed in the default model.
MAR02109 | 17beta-estradiol-2,3-quinone + GSH -> 2-hydroxy-17beta-estradiol-4-S-glutathione | peroxisome | 2.5.1.18 | MGST1 or GSTO2 or GSTP1 or MGST2 or GSTT2 or GSTZ1 or GSTT2B or GSTM1 or GSTM5 or GSTM3 or MGST3 or GSTO1 or HPGDS or GSTM4 or GSTA4 or GSTA3 or GSTA5 or GSTK1 or GSTM2 or GSTA1 or GSTA2 | 9705753 Closed in the default model.
MAR02113 | 17beta-estradiol-2,3-quinone + GSH -> 2-hydroxy-17beta-estradiol-1-S-glutathione | peroxisome | 2.5.1.18 | MGST1 or GSTO2 or GSTP1 or MGST2 or GSTT2 or GSTZ1 or GSTT2B or GSTM1 or GSTM5 or GSTM3 or MGST3 or GSTO1 or HPGDS or GSTM4 or GSTA4 or GSTA3 or GSTA5 or GSTK1 or GSTM2 or GSTA1 or GSTA2 | 9380738 Closed in the default model.
MAR02072 | 2-hydroxyestrone-4-S-glutathione -> estrone-2,3-quinone + GSH | cytosol | 2.5.1.18 | MGST1 or GSTO2 or GSTP1 or MGST2 or GSTT2 or GSTZ1 or GSTT2B or GSTM1 or GSTM5 or GSTM3 or MGST3 or GSTO1 or HPGDS or GSTM4 or GSTA4 or GSTA3 or GSTA5 or GSTK1 or GSTM2 or GSTA1 or GSTA2 | 9380738 Closed in the default model.
MAR02073 | 2-hydroxyestrone-4-S-glutathione -> estrone-2,3-quinone + GSH | mitochondria | 2.5.1.18 | MGST1 or GSTO2 or GSTP1 or MGST2 or GSTT2 or GSTZ1 or GSTT2B or GSTM1 or GSTM5 or GSTM3 or MGST3 or GSTO1 or HPGDS or GSTM4 or GSTA4 or GSTA3 or GSTA5 or GSTK1 or GSTM2 or GSTA1 or GSTA2 | 9380738 Closed in the default model.
MAR02074 | 2-hydroxyestrone-4-S-glutathione -> estrone-2,3-quinone + GSH | endoplasmic reticulum | 2.5.1.18 | MGST1 or GSTO2 or GSTP1 or MGST2 or GSTT2 or GSTZ1 or GSTT2B or GSTM1 or GSTM5 or GSTM3 or MGST3 or GSTO1 or HPGDS or GSTM4 or GSTA4 or GSTA3 or GSTA5 or GSTK1 or GSTM2 or GSTA1 or GSTA2 | 9380738 Closed in the default model.
MAR02075 | 2-hydroxyestrone-4-S-glutathione -> estrone-2,3-quinone + GSH | peroxisome | 2.5.1.18 | MGST1 or GSTO2 or GSTP1 or MGST2 or GSTT2 or GSTZ1 or GSTT2B or GSTM1 or GSTM5 or GSTM3 or MGST3 or GSTO1 or HPGDS or GSTM4 or GSTA4 or GSTA3 or GSTA5 or GSTK1 or GSTM2 or GSTA1 or GSTA2 | 9380738 Closed in the default model.
MAR02083 | 4-hydroxyestrone-2-S-glutathione -> estrone-3,4-quinone + GSH | cytosol | 2.5.1.18 | MGST1 or GSTO2 or GSTP1 or MGST2 or GSTT2 or GSTZ1 or GSTT2B or GSTM1 or GSTM5 or GSTM3 or MGST3 or GSTO1 or HPGDS or GSTM4 or GSTA4 or GSTA3 or GSTA5 or GSTK1 or GSTM2 or GSTA1 or GSTA2 | 9380738, 12119004, 12119004, 12119004, 9380738, 12119004, 9380738, 9380738 Closed in the default model.
MAR02084 | 4-hydroxyestrone-2-S-glutathione -> estrone-3,4-quinone + GSH | mitochondria | 2.5.1.18 | MGST1 or GSTO2 or GSTP1 or MGST2 or GSTT2 or GSTZ1 or GSTT2B or GSTM1 or GSTM5 or GSTM3 or MGST3 or GSTO1 or HPGDS or GSTM4 or GSTA4 or GSTA3 or GSTA5 or GSTK1 or GSTM2 or GSTA1 or GSTA2 | 9380738, 12119004, 12119004, 12119004, 9380738, 12119004, 9380738, 9380738 Closed in the default model.
MAR02085 | 4-hydroxyestrone-2-S-glutathione -> estrone-3,4-quinone + GSH | endoplasmic reticulum | 2.5.1.18 | MGST1 or GSTO2 or GSTP1 or MGST2 or GSTT2 or GSTZ1 or GSTT2B or GSTM1 or GSTM5 or GSTM3 or MGST3 or GSTO1 or HPGDS or GSTM4 or GSTA4 or GSTA3 or GSTA5 or GSTK1 or GSTM2 or GSTA1 or GSTA2 | 9380738, 12119004, 12119004, 12119004, 9380738, 12119004, 9380738, 9380738 Closed in the default model.
MAR02086 | 4-hydroxyestrone-2-S-glutathione -> estrone-3,4-quinone + GSH | peroxisome | 2.5.1.18 | MGST1 or GSTO2 or GSTP1 or MGST2 or GSTT2 or GSTZ1 or GSTT2B or GSTM1 or GSTM5 or GSTM3 or MGST3 or GSTO1 or HPGDS or GSTM4 or GSTA4 or GSTA3 or GSTA5 or GSTK1 or GSTM2 or GSTA1 or GSTA2 | 9380738, 12119004, 12119004, 12119004, 9380738, 12119004, 9380738, 9380738 Closed in the default model.
MAR02088 | 17beta-estradiol-3,4-semiquinone + 2 H2O -> 4-hydroxy-17beta-estradiol + H2O2 | cytosol | 1.11.1.7, 1.11.1.8, 1.11.2.2 | MPO or TPO or PRDX6 or EPX or LPO | - Closed in the default model.
MAR02089 | 17beta-estradiol-3,4-semiquinone + 2 H2O -> 4-hydroxy-17beta-estradiol + H2O2 | lysosome | 1.11.1.7, 1.11.1.8, 1.11.2.2 | MPO or TPO or PRDX6 or EPX or LPO | - Closed in the default model.
MAR02091 | 17beta-estradiol-3,4-semiquinone + O2 -> 17beta-estradiol-3,4-quinone + O2- | cytosol | - | - | 9380738, 9380738, 9380738 Closed in the default model.
MAR02099 | 17beta-estradiol-2,3-semiquinone + 2 H2O -> 2-hydroxyestradiol-17beta + H+ + H2O2 | cytosol | 1.11.1.7, 1.11.1.8, 1.11.2.2 | MPO or TPO or PRDX6 or EPX or LPO | - Closed in the default model.
MAR02100 | 17beta-estradiol-2,3-semiquinone + 2 H2O -> 2-hydroxyestradiol-17beta + H+ + H2O2 | lysosome | 1.11.1.7, 1.11.1.8, 1.11.2.2 | MPO or TPO or PRDX6 or EPX or LPO | - Closed in the default model.
MAR02102 | 17beta-estradiol-2,3-semiquinone + O2 -> 17beta-estradiol-2,3-quinone + H+ + O2- | cytosol | - | - | 9380738, 9380738, 9380738 Closed in the default model.

Subsystem: Estrogen metabolism